A KEGG organism pathway
Organism: Pantoea sp. PSNIH2 (Prokaryotes > Bacteria > Enterobacteria > Pantoea)
Projected from a reference pathway through KEGG orthologs, so not all of it need apply to this organism.

## Reactions
* trans-Cinnamate => cis-3-(3-Carboxyethenyl)-3,5-cyclohexadiene-1,2-diol. trans-Cinnamate + Oxygen + NADH + H+ <=> cis-3-(3-Carboxyethenyl)-3,5-cyclohexadiene-1,2-diol + NAD+ (R06783, EC 1.14.12.19). Catalysed by 3-phenylpropionate/trans-cinnamate dioxygenase ferredoxin reductase component: PSNIH2_01770.
* Phenylpropanoate => cis-3-(Carboxy-ethyl)-3,5-cyclo-hexadiene-1,2-diol. Phenylpropanoate + Oxygen + NADH + H+ <=> cis-3-(Carboxy-ethyl)-3,5-cyclo-hexadiene-1,2-diol + NAD+ (R06782, EC 1.14.12.19). Catalysed by 3-phenylpropionate/trans-cinnamate dioxygenase ferredoxin reductase component: PSNIH2_01770.
* Phenylpyruvate <=> L-Phenylalanine. L-Phenylalanine + 2-Oxoglutarate <=> Phenylpyruvate + L-Glutamate (R00694, EC 2.6.1.1, 2.6.1.57, 2.6.1.9). Catalysed by aspartate aminotransferase: PSNIH2_10945; histidinol-phosphate aminotransferase: PSNIH2_05215; aromatic-amino-acid transaminase: PSNIH2_19715.
* D-Phenylalanine => Phenylpyruvate. D-Phenylalanine + H2O + Quinone <=> Phenylpyruvate + Ammonia + Hydroquinone (R01374, EC 1.4.5.1). Catalysed by D-amino-acid dehydrogenase: PSNIH2_07250.
* L-Phenylalanine => N-Acetyl-L-phenylalanine. Acetyl-CoA + L-Phenylalanine <=> CoA + N-Acetyl-L-phenylalanine (R00693, EC 2.3.1.53). Catalysed by L-phenylalanine/L-methionine N-acetyltransferase: PSNIH2_18700.

This pathway is Phenylalanine metabolism - Pantoea sp. PSNIH2.
KEGG pathway panp00360
Class: Metabolism > Amino acid metabolism
